Phenylalanine metabolism in Thermoanaerobacterium thermosaccharolyticum M0795
Subsystem of Path2Models BMID000000142258, a genome-scale metabolic model of Thermoanaerobacterium thermosaccharolyticum M0795. It holds 8 reactions and 6 genes.
The model assigns no subsystems; reactions are grouped by the KEGG pathway of their KEGG reaction, so a group may be only a fragment of its pathway. Arrows are two-way because the pipeline did not curate directions.

reaction | equation | compartment | EC | gene rule | PMID
L-Phenylalanine:2-oxoglutarate aminotransferase | 2-oxoglutarate + L-phenylalanine <-> keto-phenylpyruvate + L-glutamate | intracellular | 2.6.1.1, 2.6.1.24, 2.6.1.42, 2.6.1.5, 2.6.1.57, 2.6.1.58, 2.6.1.60, 2.6.1.7, 2.6.1.9 | Thethe_00558 or Thethe_01345 | -
L-phenylalanine:NAD+ oxidoreductase (deaminating) | H2O + NAD(+) + L-phenylalanine <-> H(+) + NADH(2-) + NH4(+) + keto-phenylpyruvate | intracellular | 1.4.1.20, 1.4.1.9 | Thethe_00558 or Thethe_01345 | -
phenylpropanoate:NAD+ delta2-oxidoreductase | H(+) + NADH(2-) + (2E)-3-phenylprop-2-enoate <-> 3-phenylpropionate + NAD(+) | intracellular | 1.3.1.31 | Thethe_02520 | -
(S)-3-hydroxyacyl-CoA:NAD+ oxidoreductase | H(+) + NADH(2-) + 3-oxoadipyl-CoA(5-) <-> 3-hydroxyadipyl-CoA + NAD(+) | intracellular | 1.1.1.157, 1.1.1.35 | Thethe_01664 | -
acetaldehyde:NAD+ oxidoreductase (CoA-acetylating) | H(+) + NADH(2-) + acetyl-CoA(4-) <-> CoA + acetaldehyde + NAD(+) | intracellular | 1.2.1.10 | Thethe_02686 | -
2-phenylacetamide amidohydrolase | H(+) + H2O + 2-phenylacetamide <-> H(+) + NH4(+) + phenylacetate | intracellular | 3.5.1.4 | Thethe_01868 | -
L-Phenylalanine:oxygen oxidoreductase (deaminating) | H2O + dioxygen + L-phenylalanine <-> NH4(+) + keto-phenylpyruvate + hydrogen peroxide | intracellular | 1.4.3.2 | Thethe_00558 or Thethe_01345 | -
L-phenylalanine:pyruvate aminotransferase | pyruvate + L-phenylalanine <-> keto-phenylpyruvate + L-alanine zwitterion | intracellular | 2.6.1.58 | Thethe_00558 or Thethe_01345 | -